Citrate cycle (TCA cycle) in Selenomonas sputigena
Subsystem of 69823.0 (lanl/friendlyNets), a genome-scale metabolic model of Selenomonas sputigena. It holds 7 reactions and 9 genes.
The model file names no subsystems; reactions are grouped by the subsystem or pathway that their identifiers have in BiGG, VMH, KEGG or MetaCyc, so a group may be only a fragment of its pathway.

1. Pyruvate:carbon-dioxide ligase (ADP-forming), EC 6.4.1.1
   ATP + Pyruvate + H2CO3 => ADP + Phosphate + Oxaloacetate + H+  (cytosol)
   Genes: WP_265071634.1

2. (S)-malate:NAD+ oxidoreductase, EC 1.1.1.299, 1.1.1.37
   L-Malate + NAD <=> NADH + Oxaloacetate + H+  (cytosol)
   Genes: WP_009647064.1

3. acetyl-CoA:oxaloacetate C-acetyltransferase (thioester-hydrolysing), EC 2.3.3.1, 2.3.3.16, 2.3.3.3
   H2O + Acetyl-CoA + Oxaloacetate => CoA + H+ + Citrate  (cytosol)
   Genes: WP_265070700.1

4. citrate hydro-lyase (cis-aconitate-forming), EC 4.2.1.3, 4.2.1.4
   Citrate <=> H2O + cis-Aconitate  (cytosol)
   Genes: WP_265070701.1

5. isocitrate hydro-lyase (cis-aconitate-forming), EC 4.2.1.3
   Isocitrate <=> cis-Aconitate + H2O  (cytosol)
   Genes: WP_265070701.1

6. Succinate:CoA ligase (ADP-forming), EC 6.2.1.5
   ATP + CoA + Succinate => Succinyl-CoA + ADP + Phosphate  (cytosol)
   Genes: WP_009645156.1 and WP_009645122.1

7. (S)-malate hydro-lyase (fumarate-forming), EC 4.2.1.2
   L-Malate <=> H2O + Fumarate  (cytosol)
   Genes: WP_009645610.1 or WP_009645595.1 or WP_265071025.1